AGORA2 Bacillus subtilis subsp subtilis str NCIB 3610: Exchange/demand reaction
Organism: Bacillus subtilis subsp subtilis str NCIB 3610
208 reactions and 119 genes.

1. Demand for ATP, Cytosolic (DM_atp_c_)
   ATP + H2O -> ADP + H+ + phosphate  (cytosol)
   MetaNetX MNXR892

2. DNA replication (dreplication)
   -> DNA replication  (cytosol)
   Genes: BS3610_RS14685 and BS3610_RS13460 and (BS3610_RS13235 or BS3610_RS12320) and (BS3610_RS20400 or BS3610_RS22835) and BS3610_RS16485 and BS3610_RS00715 and BS3610_RS09660 and BS3610_RS10710 and BS3610_RS04545 and BS3610_RS00835 and BS3610_RS04540 and (BS3610_RS00215 or BS3610_RS00740) and BS3610_RS00920 and BS3610_RS14505 and BS3610_RS10715 and BS3610_RS09455 and (BS3610_RS22985 or BS3610_RS00745) and BS3610_RS13455 and BS3610_RS12040 and BS3610_RS09570 and unknown gene and BS3610_RS00720 and (BS3610_RS16610 or BS3610_RS11960)

3. Protein biosynthesis (pbiosynthesis)
   -> Protein biosynthesis  (cytosol)
   Genes: BS3610_RS01465 and BS3610_RS01435 and BS3610_RS09860 and BS3610_RS15750 and BS3610_RS01500 and BS3610_RS15965 and BS3610_RS14680 and BS3610_RS17165 and unknown gene and BS3610_RS16030 and BS3610_RS01460 and BS3610_RS14530 and BS3610_RS22610 and BS3610_RS01380 and BS3610_RS09315 and BS3610_RS01440 and BS3610_RS14525 and BS3610_RS01530 and BS3610_RS09955 and BS3610_RS09595 and BS3610_RS14610 and BS3610_RS01415 and BS3610_RS01525 and BS3610_RS01575 and BS3610_RS01615 and BS3610_RS01375 and BS3610_RS16425 and BS3610_RS01315 and (BS3610_RS21515 or BS3610_RS16850) and BS3610_RS01445 and BS3610_RS01455 and BS3610_RS09510 and BS3610_RS22920 and BS3610_RS01585 and BS3610_RS01480 and (BS3610_RS05780 or BS3610_RS01505) and BS3610_RS01515 and BS3610_RS00800 and BS3610_RS01450 and BS3610_RS09620 and BS3610_RS01565 and BS3610_RS01535 and BS3610_RS07110 and BS3610_RS15955 and BS3610_RS01485 and BS3610_RS15745 and BS3610_RS01190 and (BS3610_RS20800 or BS3610_RS17360) and BS3610_RS01470 and BS3610_RS09135 and BS3610_RS20935 and BS3610_RS01330 and BS3610_RS04580 and (BS3610_RS21050 or BS3610_RS16470) and BS3610_RS16840 and BS3610_RS15665 and BS3610_RS16430 and BS3610_RS01490 and BS3610_RS04575 and (BS3610_RS01355 or BS3610_RS14350) and BS3610_RS01610 and BS3610_RS01520 and BS3610_RS22830 and BS3610_RS09465 and BS3610_RS01475 and BS3610_RS01115 and BS3610_RS01410 and BS3610_RS22840 and BS3610_RS01510 and BS3610_RS01570 and BS3610_RS16315 and BS3610_RS01495 and BS3610_RS01385 and BS3610_RS04570 and BS3610_RS00955 and BS3610_RS16310 and BS3610_RS13015

4. RNA transcription (rtranscription)
   -> RNA transcription  (cytosol)
   Genes: BS3610_RS13060 and BS3610_RS01580 and BS3610_RS01400 and BS3610_RS14500 and BS3610_RS22540 and BS3610_RS01395 and BS3610_RS09565 and BS3610_RS09915 and unknown genes and BS3610_RS22535 and BS3610_RS22915 and BS3610_RS09615

Boundary reactions, cytosol, leaves the system: 2-(Hydroxymethyl)phenol; 4-Hydroxy-benzyl alcohol; 5-deoxyribose; 5-Methylthio-D-ribose; S-Adenosyl-4-methylthio-2-oxobutanoate; Hydroquinone; Biotin; 5-Deoxyadenosine; teichuronic acid (GlcA + GalNac, 45 repeating unit); [ThiS protein].

Boundary reactions, cytosol, both ways: 4,5-dihydroxy-2,3-pentanedione; Produced biomass; Peptidoglycan polymer (n-1 subunits); Sulfur; Thiocarboxy-[ThiS protein].

Boundary reactions, extracellular space, both ways: 1,2-Diacyl-sn-glycerol (dioctadecanoyl, n-C18:0); 2-Dehydro-3-deoxy-D-gluconate; 2-Oxobutanoate; 4-Aminobutanoate; 4-Amino-5-hydroxymethyl-2-methylpyrimidine; 5-Aminosalicylic Acid (Mesalamine); L-cysteate(1-); Tyr-194 of apo-glycogenin protein (primer for glycogen synthesis); 4-Aminobenzoyl-Beta-Alanine; Acetate; N-Acetyl-5-Aminosalicylic Acid; N-acetyl-D-glucosamine; N-Acetylisoniazid; (R)-Acetoin; Adenosine; Adenosylcobalamin; 2-Oxoglutarate; D-alanine; L-alanine; L-alanyl-L-aspartate; L-alanyl-L-glutamine; L-alanyl-L-glutamate; L-alanylglycine; L-alanyl-L-histidine; L-alanyl-L-leucine; L-alanyl-L-threonine; Allantoin; L-arabinose; Arabinotriose; Arbutin; L-arginine; Arsenobetaine; arsenite; arsenate; L-aspartate; (R)-3-hydroxybutyrate; R R 2 3 Butanediol; Biotin; butanesulfonate; benzoate; Benzamide; Balsalazide; calcium(2+); Cob(I)alamin; Cob(II)alamin; Cadmium; cellobiose; L-cysteinylglycine; Choline; Choline sulfate; Citrate; Chloride; Carbon dioxide; Co2+; L-Carnitine; chromate; cytosine; crotonobetaine; Cu2+; Dextrin; Gemcitabine; 2,2-Difluorodeoxyuridine; 2-deoxy-D-ribose; ethanesulfonate; Fe2+; Fe3+; Ferrichrome; Folate; Formate; D-Fructose; Fumarate; D-Galactose; D-Galactarate; galactitol; D-Galacturonate; D-Glucosamine; gamma-butyrobetaine; glycolaldehyde; D-glucose; D-gluconate; D-glucarate(2-); D-glucuronate; L-glutamine; L-glutamate; Glycine; Glycyl-L-asparagine; Glycyl-L-aspartate; glycine betaine; Glycerol; Glycerol 3-phosphate; Gly-Cys; Glycyl-L-glutamine; Glycyl-L-glutamate; glycogen, structure 2 (glycogenin-1,6-{7[1,4-Glc], 4[1,4-Glc]}); glycogen, structure 4 (glycogenin-1,6-{2[1,4-Glc], [1,4-Glc]}); glycogen, structure 5 (glycogenin-2[1,4-Glc]); Glycylleucine; Glycyl-L-methionine; Glycylphenylalanine; Glycylproline; Glycyl-L-tyrosine; proton; Water; hexanesulfonate; Hg2+; L-histidine; Hypoxanthine; L-isoleucine; myo-inositol; Isethionic acid; Isoniazid; potassium; L-lactate; Lactulose; Lactose; L-leucine; L-lysine; L-malate; Maltose; Maltohexaose; maltotriose; D-Mannose; mannotriose (beta-1,4); Melibiose; methanol; D-Methionine; L-methionine; L-methionyl-L-alanine; L-methionine-R-sulfoxide; L-Methionine Sulfoxide; magnesium; Mn2+; D-Mannitol; Molybdate; 3-(n-Morpholino)Propanesulfonic Acid; Menaquinone 7; Menaquinone 8; methanesulfonate; Sodium; Nicotinate; Neoprontosil; Ammonium; Nitrite; Nitrate; O2; Olsalazine; Ornithine; oxalate(2-); Lead; pectins.

Boundary reactions, extracellular space, both ways: Protoheme; hydrogenphosphate; Pimelate; Diphosphate; L-proline; Prontosil; Pyridoxamine; Pyridoxal; Pyridoxine; R406; R788 (Fostamatinib); Raffinose; D-ribose; Riboflavin; Salicin; Sulfanilamide; D-glucitol; L-Sorbitol (iMM904); D-serine; L-serine; sulfate; Sulfasalazine; starch, structure 1 (1,6-{7[1,4-Glc], 4[1,4-Glc]}); starch, structure 2 (1,6-{2[1,4-Glc], [1,4-Glc]}); Stachyose; Succinate; Sucrose; sulfoacetate; Sulfapyridine; 1,2,4-Triaminobenzene; Taurine; Thiamin; Trehalose; L-tryptophan; uracil; L-valine; Xanthine; aldehydo-D-xylose; Zinc.

Genes: BS3610_RS14685, BS3610_RS13460, BS3610_RS13235, BS3610_RS12320, BS3610_RS20400, BS3610_RS22835, BS3610_RS16485, BS3610_RS00715, BS3610_RS09660, BS3610_RS10710, BS3610_RS04545, BS3610_RS00835, BS3610_RS04540, BS3610_RS00215, BS3610_RS00740, BS3610_RS00920, BS3610_RS14505, BS3610_RS10715, BS3610_RS09455, BS3610_RS22985, BS3610_RS00745, BS3610_RS13455, BS3610_RS12040, BS3610_RS09570, BS3610_RS00720, BS3610_RS16610, BS3610_RS11960, BS3610_RS01465, BS3610_RS01435, BS3610_RS09860, BS3610_RS15750, BS3610_RS01500, BS3610_RS15965, BS3610_RS14680, BS3610_RS17165, BS3610_RS16030, BS3610_RS01460, BS3610_RS14530, BS3610_RS22610, BS3610_RS01380, BS3610_RS09315, BS3610_RS01440, BS3610_RS14525, BS3610_RS01530, BS3610_RS09955, BS3610_RS09595, BS3610_RS14610, BS3610_RS01415, BS3610_RS01525, BS3610_RS01575, BS3610_RS01615, BS3610_RS01375, BS3610_RS16425, BS3610_RS01315, BS3610_RS21515, BS3610_RS16850, BS3610_RS01445, BS3610_RS01455, BS3610_RS09510, BS3610_RS22920, BS3610_RS01585, BS3610_RS01480, BS3610_RS05780, BS3610_RS01505, BS3610_RS01515, BS3610_RS00800, BS3610_RS01450, BS3610_RS09620, BS3610_RS01565, BS3610_RS01535, BS3610_RS07110, BS3610_RS15955, BS3610_RS01485, BS3610_RS15745, BS3610_RS01190, BS3610_RS20800, BS3610_RS17360, BS3610_RS01470, BS3610_RS09135, BS3610_RS20935, BS3610_RS01330, BS3610_RS04580, BS3610_RS21050, BS3610_RS16470, BS3610_RS16840, BS3610_RS15665, BS3610_RS16430, BS3610_RS01490, BS3610_RS04575, BS3610_RS01355, BS3610_RS14350, BS3610_RS01610, BS3610_RS01520, BS3610_RS22830, BS3610_RS09465, BS3610_RS01475, BS3610_RS01115, BS3610_RS01410, BS3610_RS22840, BS3610_RS01510, BS3610_RS01570, BS3610_RS16315, BS3610_RS01495, BS3610_RS01385, BS3610_RS04570, BS3610_RS00955, BS3610_RS16310, BS3610_RS13015, BS3610_RS13060, BS3610_RS01580, BS3610_RS01400, BS3610_RS14500, BS3610_RS22540, BS3610_RS01395, BS3610_RS09565, BS3610_RS09915, BS3610_RS22535, BS3610_RS22915, BS3610_RS09615